Porphyrin and chlorophyll metabolism in Nitrosomonas europaea ATCC 19718
Subsystem of Nitrosomonas_0 (cgj-tang/MAMBO_MCMC_run), a genome-scale metabolic model of Nitrosomonas europaea ATCC 19718. It holds 23 reactions and 11 genes.
The model file names no subsystems; reactions are grouped by the subsystem or pathway that their identifiers have in BiGG, VMH, KEGG or MetaCyc, so a group may be only a fragment of its pathway.

1. Uroporphyrinogen I carboxy-lyase, EC 4.1.1.37
   4 H+ + UroporphyrinogenI <=> 4 CO2 + CoproporphyrinogenI  (cytosol_0)
   Genes: fig|228410.6.peg.492

2. ATP:cob(I)yrinic acid-a,c-diamide Cobeta-adenosyltransferase, EC 2.5.1.17
   ATP + H+ + Cob(I)yrinate diamide <=> Triphosphate + Adenosyl cobyrinate diamide  (cytosol_0)
   Genes: fig|228410.6.peg.711

3. ATP:cobinamide Cobeta-adenosyltransferase, EC 2.5.1.17
   ATP + H+ + Cobinamide <=> Triphosphate + Adenosyl cobinamide  (cytosol_0)
   Genes: fig|228410.6.peg.711

4. rxn04413, EC 2.7.1.156
   GTP + Adenosyl cobinamide => GDP + H+ + Adenosyl cobinamide phosphate  (cytosol_0)
   Genes: unknown gene

5. Adenosyl cobinamide phosphate guanyltransferase, EC 2.7.7.62
   GTP + Adenosyl cobinamide phosphate => PPi + H+ + Adenosylcobinamide-GDP  (cytosol_0)
   Genes: unknown gene

6. Adenosylcobalamin 5'-phosphate synthase, EC 2.7.8.26
   alpha-Ribazole + Adenosylcobinamide-GDP => H+ + GMP + Calomide  (cytosol_0)
   Genes: unknown gene

7. 5 aminolevulinate hydro lyase adding 5 aminolevulinate and cyclizing porphobilinogen forming, EC 4.2.1.24
   2 5-Aminolevulinate => 2 H2O + H+ + Porphobilinogen  (cytosol_0)
   Genes: fig|228410.6.peg.2759

8. porphobilinogen 4 2 carboxyethyl 3 carboxymethylpyrrol 2 ylmethyltransferase hydrolysing, EC 2.5.1.61, 4.3.1.8
   H2O + 4 Porphobilinogen => 4 NH3 + Hydroxymethylbilane  (cytosol_0)
   Genes: fig|228410.6.peg.659

9. Hydroxymethylbilane hydro-lyase(cyclizing), EC 4.2.1.75
   Hydroxymethylbilane <=> H2O + UroporphyrinogenIII  (cytosol_0)
   Genes: fig|228410.6.peg.660

10. Uroporphyrinogen-III carboxy-lyase, EC 4.1.1.37
   4 H+ + UroporphyrinogenIII <=> 4 CO2 + CoproporphyrinogenIII  (cytosol_0)
   Genes: fig|228410.6.peg.492

11. Coproporphyrinogen:oxygen oxidoreductase(decarboxylating), EC 1.3.3.3
   O2 + 2 H+ + CoproporphyrinogenIII <=> 2 H2O + 2 CO2 + ProtoporphyrinogenIX  (cytosol_0)
   Genes: fig|228410.6.peg.2101

12. precorrin-8X methylmutase, EC 5.4.1.2, 5.4.99.60
   2 H+ + Cobalt-precorrin 8 <=> Cobyrinate  (cytosol_0)
   Genes: fig|228410.6.peg.2124

13. Precorrin 8X 11,12-methylmutase, EC 5.4.1.2, 5.4.99.61
   3 H+ + Precorrin 8 <=> Hydrogenobyrinate  (cytosol_0)
   Genes: fig|228410.6.peg.2124

14. Nicotinate nucleotide dimethylbenzimidazole phospho D ribosyltransferase, EC 2.4.2.21
   Nicotinate ribonucleotide + Dimethylbenzimidazole => H+ + Niacin + alpha-Ribazole 5'-phosphate  (cytosol_0)
   Genes: unknown gene

15. alpha-ribazole 5-phosphate phosphatase, EC 3.1.3.73
   H2O + alpha-Ribazole 5'-phosphate => Phosphate + alpha-Ribazole  (cytosol_0)
   Genes: unknown gene

16. Protoporphyrinogen-IX:oxygen oxidoreductase, EC 1.3.3.4
   6 H2O + 2 Protoporphyrin => 3 O2 + 2 ProtoporphyrinogenIX  (cytosol_0)
   Genes: unknown gene

17. S-Adenosyl-L-methionine:uroporphyrin-III C-methyltransferase, EC 1.3.1.76
   NAD + Precorrin 2 => NADH + 2 H+ + Sirohydrochlorin  (cytosol_0)
   Genes: unknown gene

18. S-Adenosyl-L-methionine:uroporphyrin-III C-methyltransferase, EC 4.99.1.4
   Sirohydrochlorin + Fe2+ => 2 H+ + Siroheme  (cytosol_0)
   Genes: unknown gene

19. Fe(II):oxygen oxidoreductase, EC 1.16.3.1
   2 H2O + 4 fe3 => O2 + 4 H+ + 4 Fe2+  (cytosol_0)
   Genes: unknown gene

20. protoheme ferro lyase protoporphyrin forming, EC 4.99.1.1
   Protoporphyrin + Fe2+ <=> Heme + 2 H+  (cytosol_0)
   Genes: fig|228410.6.peg.1657

21. protoheme IX farnesyltransferase, EC 2.5.1.-
   H2O + Heme + Farnesyldiphosphate <=> PPi + H+ + hemeO  (cytosol_0)
   Genes: fig|228410.6.peg.1122

22. L-Glutamate:tRNA(Glu) ligase (AMP-forming), EC 6.1.1.17, 6.1.1.24
   ATP + L-Glutamate + tRNA-Glu => PPi + AMP + H+ + L-Glutamyl-tRNA-Glu  (cytosol_0)
   Genes: fig|228410.6.peg.1817

23. L glutamate semialdehyde NADP oxidoreductaseL glutamyl tRNAGlu forming, EC 1.2.1.70
   NADPH + H+ + L-Glutamyl-tRNA-Glu <=> NADP + L-Glutamate1-semialdehyde + tRNA-Glu  (cytosol_0)
   Genes: fig|228410.6.peg.2147